Organism: Escherichia coli
Category: Metabolic

## Summary
Phospholipids are membrane components in E. coli. The major phospholipids of E. coli are phosphatidylethanolamine, phosphatidylglycerol and cardiolipin. All phospholipids contain sn-glycerol-3-phosphate esterified with fatty acids at the sn-1 and sn-2 positions. The reaction starts from a glycerone phosphate (dihydroxyacetone phosphate) produced in glycolysis. The glycerone phosphate is transformed to a sn-glycerol 3-phosphate (glycerol 3 phosphate) by NADPH driven glycerol-3-phosphate dehydrogenase. Sn-glycerol 3-phosphate is transformed to a 1-acyl-sn-glycerol 3-phosphate(1-oleyl-2-lyso-phosphatidate , 1-palmitoylglycerol 3-phosphate , 1-stearoyl-sn-glycerol 3-phosphate). This can be achieve by a sn-glycerol-3-phosphate 1-0-acyltransferase that interacts either with a long-chain acyl-CoA or with an acyl-[acp]. The 1-acyl-sn-glycerol 3-phosphate is transformed into a 1,2-diacyl-sn-glycerol 3-phosphate through a 1-acylglycerol-3-phosphate O-acyltransferase. This compound is then converted into a CPD-diacylglycerol through a CTP (phosphatidate cytididyltransferase. CPD-diacylglycerol can be transformed either to a L-1-phosphatidylserine or a L-1-phosphatidylglycerol-phosphate through a phosphatidylserine synthase or a phosphatidylglycerophosphate synthase respectively. The L-1-phosphatidylserine transforms into L-1-phosphatidylethanolamine through a phosphatidylserine decarboxylase, o the other hand L-1-phosphatidylglycerol-phosphate gets transformed into a L-1-phosphatidyl-glycerol through a phosphatidylglycerophosphatase. These 2 products combines produce a cardiolipin and a ethanolamine. The L-1 phosphatidyl-glycerol can also interact with cardiolipin synthase resulting in a glycerol and a cardiolipin.

## References
PMID 26443744

Pathway: Phospholipid Biosynthesis CL(14:0/16:1(9Z)/18:0/18:0) (PW758440)